# Steroid degradation - Mycobacterium tuberculosis UT205
KEGG pathway mtd00984
Organism: Mycobacterium tuberculosis UT205 (Prokaryotes > Bacteria > Actinomycetota > Mycobacterium)
Derived from the reference map by orthology, which does not show that the pathway is active here.
Class: Metabolism > Xenobiotics biodegradation and metabolism

Reactions:
  Cholesterol => Cholest-4-en-3-one. Cholesterol + Oxygen <=> Cholest-4-en-3-one + Hydrogen peroxide (R01459, EC 1.1.3.6). Catalysed by cholesterol oxidase: choD (UDA_3409c).
  Cholest-4-en-3-one => Delta4-Dafachronic acid. Cholest-4-en-3-one + 6 Reduced ferredoxin + 6 H+ + 3 Oxygen <=> Delta4-Dafachronic acid + 6 Oxidized ferredoxin + 4 H2O (R11357, EC 1.14.15.29). Catalysed by cholest-4-en-3-one 26-monooxygenase: cyp125 (UDA_3545c).
  Androstenedione => Androsta-1,4-diene-3,17-dione. Androstenedione + Acceptor <=> Androsta-1,4-diene-3,17-dione + Reduced acceptor (R09884, EC 1.3.99.4). Catalysed by 3-oxosteroid 1-dehydrogenase: UDA_3537.
  Androsta-1,4-diene-3,17-dione => 9alpha-Hydroxyandrosta-1,4-diene-3,17-dione. Androsta-1,4-diene-3,17-dione + 2 Reduced ferredoxin + 2 H+ + Oxygen <=> 9alpha-Hydroxyandrosta-1,4-diene-3,17-dione + 2 Oxidized ferredoxin + H2O (R09860, EC 1.14.15.30). Catalysed by 3-ketosteroid 9alpha-monooxygenase subunit A: UDA_3526; 3-ketosteroid 9alpha-monooxygenase subunit B: hmp (UDA_3571).
  3-Hydroxy-9,10-secoandrosta-1,3,5(10)-triene-9,17-dione => 3,4-Dihydroxy-9,10-secoandrosta-1,3,5(10)-triene-9,17-dione. 3-Hydroxy-9,10-secoandrosta-1,3,5(10)-triene-9,17-dione + Reduced FMN + Oxygen <=> 3,4-Dihydroxy-9,10-secoandrosta-1,3,5(10)-triene-9,17-dione + FMN + H2O (R09819, EC 1.14.14.12). Catalysed by 3-hydroxy-9,10-secoandrosta-1,3,5(10)-triene-9,17-dione monooxygenase: UDA_3570c; 3-hydroxy-9,10-secoandrosta-1,3,5(10)-triene-9,17-dione monooxygenase reductase component: UDA_3567c.
  3,4-Dihydroxy-9,10-secoandrosta-1,3,5(10)-triene-9,17-dione => 3-Hydroxy-5,9,17-trioxo-4,5:9,10-disecoandrosta-1(10),2-dien-4-oate. 3,4-Dihydroxy-9,10-secoandrosta-1,3,5(10)-triene-9,17-dione + Oxygen <=> 3-Hydroxy-5,9,17-trioxo-4,5:9,10-disecoandrosta-1(10),2-dien-4-oate (R04597, EC 1.13.11.25). Catalysed by 3,4-dihydroxy-9,10-secoandrosta-1,3,5(10)-triene-9,17-dione 4,5-dioxygenase: bphC (UDA_3568c).
  3-Hydroxy-5,9,17-trioxo-4,5:9,10-disecoandrosta-1(10),2-dien-4-oate => 3-[(3aS,4S,7aS)-7a-Methyl-1,5-dioxo-octahydro-1H-inden-4-yl]propanoate. 3-Hydroxy-5,9,17-trioxo-4,5:9,10-disecoandrosta-1(10),2-dien-4-oate + H2O <=> 3-[(3aS,4S,7aS)-7a-Methyl-1,5-dioxo-octahydro-1H-inden-4-yl]propanoate + (2Z,4Z)-2-Hydroxyhexa-2,4-dienoate (R09883, EC 3.7.1.17). Catalysed by 4,5:9,10-diseco-3-hydroxy-5,9,17-trioxoandrosta-1(10),2-diene-4-oate hydrolase: bphD (UDA_3569c).
  3-[(3aS,4S,7aS)-7a-Methyl-1,5-dioxo-octahydro-1H-inden-4-yl]propanoate => 3-[(3aS,4S,7aS)-7a-Methyl-1,5-dioxo-octahydro-1H-inden-4-yl]propanoyl-CoA. ATP + 3-[(3aS,4S,7aS)-7a-Methyl-1,5-dioxo-octahydro-1H-inden-4-yl]propanoate + CoA <=> AMP + Diphosphate + 3-[(3aS,4S,7aS)-7a-Methyl-1,5-dioxo-octahydro-1H-inden-4-yl]propanoyl-CoA (R10769, EC 6.2.1.41). Catalysed by HIP---CoA ligase: fadD3 (UDA_3561).
  Cholest-4-en-3-one => (25R)-3-Oxocholest-4-en-26-oate. Cholest-4-en-3-one + 6 Reduced [2Fe-2S] ferredoxin + 3 Oxygen <=> (25R)-3-Oxocholest-4-en-26-oate + 6 Oxidized [2Fe-2S] ferredoxin + 4 H2O (R11361, EC 1.14.15.28). Catalysed by cholest-4-en-3-one 26-monooxygenase: cyp142 (UDA_3518c).
  Cholesterol => Cholest-4-en-3-one. Cholesterol + NAD+ <=> Cholest-4-en-3-one + NADH + H+ (R09920, EC 1.1.1.145, 5.3.3.1). Catalysed by 3beta-hydroxy-Delta5-steroid dehydrogenase / steroid Delta-isomerase: UDA_1106c.
  5alpha-Androstane-3,17-dione => Androstenedione. 5alpha-Androstane-3,17-dione + Acceptor <=> Androstenedione + Reduced acceptor (R01834, EC 1.3.99.5). Catalysed by 3-oxo-5alpha-steroid 4-dehydrogenase: UDA_1817.
  5-Androstene-3,17-dione <=> Androstenedione (R09955, EC 5.3.3.1). Catalysed by steroid Delta-isomerase: UDA_0760c.

Compounds on the reference map, across all species:
Pyruvate; Acetyl-CoA; Succinyl-CoA; Propanoyl-CoA; Cholesterol; Androstenedione; Propanal; Testosterone; Cholest-4-en-3-one; 5alpha-Androstane-3,17-dione; Dehydroepiandrosterone; 3,4-Dihydroxy-9,10-secoandrosta-1,3,5(10)-triene-9,17-dione; 3-Hydroxy-5,9,17-trioxo-4,5:9,10-disecoandrosta-1(10),2-dien-4-oate; 4-Hydroxy-2-oxohexanoic acid; Epiandrosterone; 2-Hydroxy-cis-hex-2,4-dienoate; 9alpha-Hydroxyandrosta-1,4-diene-3,17-dione; 3-Hydroxy-9,10-secoandrosta-1,3,5(10)-triene-9,17-dione; Androsta-1,4-diene-3,17-dione; 3-[(3aS,4S,7aS)-7a-Methyl-1,5-dioxo-octahydro-1H-inden-4-yl]propanoate; 5-Androstene-3,17-dione; 3-[(3aS,4S,7aS)-7a-Methyl-1,5-dioxo-octahydro-1H-inden-4-yl]propanoyl-CoA; (25R)-3-Oxocholest-4-en-26-oate; (25S)-3-Oxocholest-4-en-26-oyl-CoA; Delta4-Dafachronic acid; 3-Oxochol-4-en-24-oyl-CoA; 3-[(3aS,4S,5R,7aS)-5-Hydroxy-7a-methyl-1-oxooctahydro-1H-inden-4-yl]propanoyl-CoA; (2E)-3-[(3aS,4S,5R,7aS)-5-Hydroxy-7a-methyl-1-oxooctahydro-1H-inden-4-yl]prop-2-enoyl-CoA; 3-[(3aS,4S,5R,7aS)-5-Hydroxy-7a-methyl-1-oxooctahydro-1H-inden-4-yl]-3-hydroxypropanoyl-CoA; 3-[(3aS,4S,5R,7aS)-5-Hydroxy-7a-methyl-1-oxooctahydro-1H-inden-4-yl]-3-oxopropanoyl-CoA; (3aS,4S,5R,7aS)-5-Hydroxy-7a-methyl-1-oxooctahydro-1H-indene-4-carboxyl-CoA; (7aS)-7a-Methyl-1,5-dioxo-2,3,5,6,7,7a-hexahydro-1H-indene-4-carboxyl-CoA; 3-Oxocholest-4,24-dien-26-oyl-CoA; (25R)-3-Oxocholest-4-en-26-oyl-CoA; 24-Hydroxy-3-oxocholest-4-en-26-oyl-CoA; 3,24-Dioxocholest-4-en-26-oyl-CoA; 3-Oxochol-4,22-dien-24-oyl-CoA; (22S)-Hydroxy-3-oxochol-4-en-24-oyl-CoA; 3,22-Dioxochol-4-en-24-oyl-CoA; 3-Oxopregnene-20-carboxyl-CoA; 3-Oxo-4,17-pregnadiene-20-carboxyl-CoA; 17-Hydroxy-3-oxo-4-pregnene-20-carboxyl-CoA; (3R)-2-(2-carboxyethyl)-3-methyl-6-oxocyclohex-1-ene-1-carboxyl-CoA; 9-Carboxy-6-methyl-3,7-dioxononanoyl-CoA; 7-Carboxy-4-methyl-5-oxoheptanoyl-CoA; (2E)-7-Carboxy-4-methyl-5-oxohept-2-enoyl-CoA; 7-Carboxy-3-hydroxy-4-methyl-5-oxoheptanoyl-CoA; 7-Carboxy-4-methyl-3,5-dioxoheptanoyl-CoA; 5-Carboxy-2-methyl-3-oxopentanoyl-CoA

Related pathways:
  Glycolysis / Gluconeogenesis; Citrate cycle (TCA cycle); Propanoate metabolism
